Organism: Escherichia coli
Category: Metabolic

Summary:
Phospholipids are membrane components in E. coli. The major phospholipids of E. coli are phosphatidylethanolamine, phosphatidylglycerol, and cardiolipin. All phospholipids contain sn-glycerol-3-phosphate esterified with fatty acids at the sn-1 and sn-2 positions. The reaction starts from a glycerone phosphate (dihydroxyacetone phosphate) produced in glycolysis. The glycerone phosphate is transformed into an sn-glycerol 3-phosphate (glycerol 3 phosphate) by NADPH-driven glycerol-3-phosphate dehydrogenase. sn-Glycerol 3-phosphate is transformed to a 1-acyl-sn-glycerol 3-phosphate (lysophosphatidic acid). This can be achieved by an sn-glycerol-3-phosphate acyltransferase that interacts either with a long-chain acyl-CoA or with an acyl-[acp]. The 1-acyl-sn-glycerol 3-phosphate is transformed into a 1,2-diacyl-sn-glycerol 3-phosphate (phosphatidic acid) through a 1-acylglycerol-3-phosphate O-acyltransferase. This compound is then converted into a CPD-diacylglycerol through a CTP phosphatidate cytididyltransferase. CPD-diacylglycerol can be transformed either into an L-1-phosphatidylserine or an L-1-phosphatidylglycerol-phosphate through a phosphatidylserine synthase or a phosphatidylglycerophosphate synthase, respectively. The L-1-phosphatidylserine transforms into L-1-phosphatidylethanolamine through a phosphatidylserine decarboxylase. On the other hand, L-1-phosphatidylglycerol-phosphate gets transformed into an L-1-phosphatidyl-glycerol through a phosphatidylglycerophosphatase. These 2 products combine to produce a cardiolipin and an ethanolamine. The L-1 phosphatidyl-glycerol can also interact with cardiolipin synthase resulting in a glycerol and a cardiolipin.

References:
PMID 26443744

Pathway: Cardiolipin Biosynthesis CL(18:4(6Z,9Z,12Z,15Z)/18:4(6Z,9Z,12Z,15Z)/18:4(6Z,9Z,12Z,15Z)/18:4(6Z,9Z,12Z,15Z)) (PW766004)